One subsystem of Prochlorococcus MED4 (NWBRaVE/p-hm2-amgs-in-med4), a genome-scale metabolic model of Prochlorococcus marinus subsp. pastoris str. CCMP1986: 11 reactions and 10 genes.

1. KDPG aldolase
   2-Dehydro-3-deoxy-6-phospho-D-gluconate ⇌ Pyruvate + D-Glyceraldehyde 3-phosphate  (cytoplasm)
   Genes: COBRAProtein90 [PMM0225]

2. 2-deoxy-D-ribose-5-phosphate acetaldehyde-lyase
   Acetaldehyde + D-Glyceraldehyde 3-phosphate → 2-Deoxy-D-ribose 5-phosphate  (cytoplasm)
   Genes: COBRAProtein155 [PMM0399]

3. ribokinase
   ADP + 2-Deoxy-D-ribose 5-phosphate → ATP + Deoxyribose  (cytoplasm)
   Genes: COBRAProtein366 [PMM1044]

4. sedoheptulose-7-phosphate:D-glyceraldehyde-3-phosphate glyceronetransferase
   D-Glyceraldehyde 3-phosphate + Sedoheptulose 7-phosphate ⇌ D-Fructose 6-phosphate + D-Erythrose 4-phosphate  (cytoplasm)
   Genes: COBRAProtein198 [PMM0519]

5. ATP:D-ribose 5-phosphotransferase
   ATP + D-Ribose ⇌ ADP + D-Ribose 5-phosphate  (cytoplasm)
   Genes: COBRAProtein366 [PMM1044]

6. ATP:D-ribose-5-phosphate diphosphotransferase
   ATP + D-Ribose 5-phosphate ⇌ AMP + 5-Phospho-alpha-D-ribose 1-diphosphate  (cytoplasm)
   Genes: COBRAProtein378 [PMM1080]

7. D-Ribose 1,5-phosphomutase
   alpha-D-Ribose 1-phosphate ⇌ D-Ribose 5-phosphate  (cytoplasm)
   Genes: COBRAProtein22 [PMM0076] and COBRAProtein112 [PMM0278]

8. beta-D-Glucose-6-phosphate:NADP+ 1-oxoreductase
   NADP+ + D-Glucose 6-phosphate ⇌ NADPH + H+ + D-Glucono-1_5-lactone 6-phosphate  (cytoplasm)
   Genes: COBRAProtein376 [PMM1074] and COBRAProtein285 [PMM0771]

9. 6-Phospho-D-glucono-1,5-lactone lactonohydrolase
   H2O + D-Glucono-1_5-lactone 6-phosphate → 6-Phospho-D-gluconate  (cytoplasm)
   Genes: COBRAProtein285 [PMM0771]

10. 6-phospho-D-gluconate:NADP+ 2-oxidoreductase
   NADP+ + 6-Phospho-D-gluconate → NADPH + CO2 + H+ + D-Ribulose 5-phosphate  (cytoplasm)
   Genes: COBRAProtein284 [PMM0770]

11. Ribose 1-phosphokinase
   Orthophosphate + alpha-D-Ribose 1-phosphate ⇌ H2O + D-Ribose 1,5-bisphosphate  (cytoplasm)

Subsystem: Pentose phosphate pathway